Enterobacter-Hormaechei (paromita98/RECONSTRUCTION-OF-GENOME-SCALE-METABOLIC-MODEL): L-carnitine degradation III
Organism: Enterobacter hormaechei
4 reactions and 17 genes.

- NAD + L-Malate -> CO2 + Pyruvate + NADH in the cytosol. (S)-malate:NAD+ oxidoreductase (decarboxylating) (EC 1.1.1.38), encoded by NZ_CP035385_1_2419401_2421095. KEGG R00214; MetaNetX MNXR101446.
- H+ + Oxaloacetate -> CO2 + Pyruvate in the cytosol. oxaloacetate carboxy-lyase (pyruvate-forming) (EC 1.1.1.38), encoded by NZ_CP035385_1_2419401_2421095 or NZ_CP035385_1_2836616_2835981 or NZ_CP035385_1_3387697_3386489. KEGG R00217; MetaNetX MNXR102097.
- H2O + NADP + Acetaldehyde -> 2 H+ + NADPH + Acetate in the cytosol. Acetaldehyde:NADP+ oxidoreductase (EC 1.2.1.4), encoded by NZ_CP035385_1_1187031_1185580 or NZ_CP035385_1_2208877_2210373 or NZ_CP035385_1_2261572_2263008 or NZ_CP035385_1_2338195_2339535 or NZ_CP035385_1_2487353_2485905 or NZ_CP035385_1_3870163_3868730 or NZ_CP035385_1_4301117_4299681 or NZ_CP035385_1_4646031_4644496 or NZ_CP035385_1_571704_573062 or NZ_CP035385_1_590638_589175. KEGG R00711; MetaNetX MNXR95750.
- H2O + NADP + 6-Oxohexanoate <-> 2 H+ + NADPH + Adipate in the cytosol. 6-Oxohexanoate:NADP oxidoreductase (EC 1.2.1.4), encoded by NZ_CP035385_1_1187067_1185586 or NZ_CP035385_1_2208877_2210373 or NZ_CP035385_1_2261572_2263008 or NZ_CP035385_1_2338195_2339535 or NZ_CP035385_1_2487326_2485905 or NZ_CP035385_1_3870157_3868727 or NZ_CP035385_1_4301117_4299681 or NZ_CP035385_1_4646031_4644496 or NZ_CP035385_1_571665_573062 or NZ_CP035385_1_590638_589175. KEGG R05099; MetaNetX MNXR109317.